Peptide metabolism in Escherichia coli 4 1 47FAA
Subsystem of AGORA2 Escherichia coli 4 1 47FAA, a genome-scale metabolic model of Escherichia coli 4 1 47FAA, version 2.01. It holds 18 reactions and 7 genes.

1. Hydrolysis of L-alanyl-L-aspartate (ALAASP1c), EC 3.4.11.23
   L-alanyl-L-aspartate + H2O <-> L-alanine + L-aspartate  (cytosol)
   Genes: HMPREF0986_02833 or HMPREF0986_00693 or HMPREF0986_01752 or HMPREF0986_00028 or HMPREF0986_01865 or HMPREF0986_03059 or (HMPREF0986_01865 or HMPREF0986_00652)

2. Hydrolysis of L-alanyl-L-glutamine (ALAGLN1c), EC 3.4.11.23
   L-alanyl-L-glutamine + H2O <-> L-alanine + L-glutamine  (cytosol)
   Genes: HMPREF0986_02833 or HMPREF0986_00693 or HMPREF0986_01752 or HMPREF0986_00028 or HMPREF0986_01865 or HMPREF0986_03059 or (HMPREF0986_01865 or HMPREF0986_00652)

3. Hydrolysis of L-alanyl-L-glutamate (ALAGLU1c), EC 3.4.11.23
   L-alanyl-L-glutamate + H2O <-> L-alanine + L-glutamate  (cytosol)
   Genes: HMPREF0986_02833 or HMPREF0986_00693 or HMPREF0986_01752 or HMPREF0986_00028 or HMPREF0986_01865 or HMPREF0986_03059 or (HMPREF0986_01865 or HMPREF0986_00652)

4. Hydrolysis of L-alanylglycine (ALAGLY1c), EC 3.4.11.23
   L-alanylglycine + H2O <-> L-alanine + Glycine  (cytosol)
   Genes: HMPREF0986_02833 or HMPREF0986_00693 or HMPREF0986_01752 or HMPREF0986_00028 or HMPREF0986_01865 or HMPREF0986_03059 or (HMPREF0986_00652 or HMPREF0986_01865)

5. Hydrolysis of L-alanyl-L-histidine (ALAHIS1c), EC 3.4.11.23
   L-alanyl-L-histidine + H2O <-> L-alanine + L-histidine  (cytosol)
   Genes: HMPREF0986_02833 or HMPREF0986_00693 or HMPREF0986_01752 or HMPREF0986_00028 or HMPREF0986_01865 or HMPREF0986_03059 or (HMPREF0986_00652 or HMPREF0986_01865)

6. Hydrolysis of L-alanyl-L-leucine (ALALEU1c), EC 3.4.11.23
   L-alanyl-L-leucine + H2O <-> L-alanine + L-leucine  (cytosol)
   Genes: HMPREF0986_02833 or HMPREF0986_00693 or HMPREF0986_01752 or HMPREF0986_00028 or HMPREF0986_01865 or HMPREF0986_03059 or (HMPREF0986_01865 or HMPREF0986_00652)

7. Hydrolysis of L-alanyl-L-threonine (ALATHR1c), EC 3.4.11.23
   L-alanyl-L-threonine + H2O <-> L-alanine + L-threonine  (cytosol)
   Genes: HMPREF0986_02833 or HMPREF0986_00693 or HMPREF0986_01752 or HMPREF0986_00028 or HMPREF0986_01865 or HMPREF0986_03059 or (HMPREF0986_00652 or HMPREF0986_01865)

8. Hydrolysis of L-methionyl-L-alanine (METALA1c), EC 3.4.11.23
   H2O + L-methionyl-L-alanine <-> L-alanine + L-methionine  (cytosol)
   Genes: HMPREF0986_02833 or HMPREF0986_00693 or HMPREF0986_01752 or HMPREF0986_00028 or HMPREF0986_01865 or HMPREF0986_03059 or (HMPREF0986_00652 or HMPREF0986_01865)

9. Hydrolysis of Glycyl-L-methionine (GLYMET1c), EC 3.4.11.23
   Glycyl-L-methionine + H2O <-> Glycine + L-methionine  (cytosol)
   Genes: HMPREF0986_02833 or HMPREF0986_00693 or HMPREF0986_01752 or HMPREF0986_00028 or HMPREF0986_01865 or HMPREF0986_03059 or (HMPREF0986_01865 or HMPREF0986_00652)

10. Hydrolysis of Glycyl-L-asparagine (GLYASN1c), EC 3.4.11.23
   Glycyl-L-asparagine + H2O <-> L-asparagine + Glycine  (cytosol)
   Genes: HMPREF0986_02833 or HMPREF0986_00693 or HMPREF0986_01752 or HMPREF0986_00028 or HMPREF0986_01865 or HMPREF0986_03059 or (HMPREF0986_01865 or HMPREF0986_00652)

11. Hydrolysis of Glycyl-L-aspartate (GLYASP1c), EC 3.4.11.23
   Glycyl-L-aspartate + H2O <-> L-aspartate + Glycine  (cytosol)
   Genes: HMPREF0986_02833 or HMPREF0986_00693 or HMPREF0986_01752 or HMPREF0986_00028 or HMPREF0986_01865 or HMPREF0986_03059 or (HMPREF0986_00652 or HMPREF0986_01865)

12. Hydrolysis of Glycyl-L-glutamine (GLYGLN1c), EC 3.4.11.23
   Glycyl-L-glutamine + H2O <-> L-glutamine + Glycine  (cytosol)
   Genes: HMPREF0986_02833 or HMPREF0986_00693 or HMPREF0986_01752 or HMPREF0986_00028 or HMPREF0986_01865 or HMPREF0986_03059 or (HMPREF0986_01865 or HMPREF0986_00652)

13. Hydrolysis of Glycyl-L-glutamate (GLYGLU1c), EC 3.4.11.23
   Glycyl-L-glutamate + H2O <-> L-glutamate + Glycine  (cytosol)
   Genes: HMPREF0986_02833 or HMPREF0986_00693 or HMPREF0986_01752 or HMPREF0986_00028 or HMPREF0986_01865 or HMPREF0986_03059 or (HMPREF0986_01865 or HMPREF0986_00652)

14. Hydrolysis of Glycylleucine (GLYLEUHYDROc), EC 3.4.11.2
   Glycylleucine + H2O <-> Glycine + L-leucine  (cytosol)
   Genes: HMPREF0986_02833 or HMPREF0986_00693 or HMPREF0986_01752 or HMPREF0986_00028 or HMPREF0986_01865 or HMPREF0986_03059 or (HMPREF0986_01865 or HMPREF0986_00652)

15. Hydrolysis of Glycylphenylalanine (GLYPHEHYc), EC 3.4.11.2
   Glycylphenylalanine + H2O <-> Glycine + L-phenylalanine  (cytosol)
   Genes: HMPREF0986_02833 or HMPREF0986_00693 or HMPREF0986_01752 or HMPREF0986_00028 or HMPREF0986_01865 or HMPREF0986_03059 or (HMPREF0986_00652 or HMPREF0986_01865)

16. Hydrolysis of Prolylglycine (GLYPROPRO1c), EC 3.4.13.18
   Glycylproline + H2O <-> Glycine + L-proline  (cytosol)
   Genes: HMPREF0986_02833 or HMPREF0986_00693 or HMPREF0986_01752 or HMPREF0986_00028 or HMPREF0986_01865 or HMPREF0986_03059 or (HMPREF0986_01865 or HMPREF0986_00652)

17. Hydrolysis of Glycyl-L-tyrosine (GLYTYR1c), EC 3.4.11.23
   Glycyl-L-tyrosine + H2O <-> Glycine + L-tyrosine  (cytosol)
   Genes: HMPREF0986_02833 or HMPREF0986_00693 or HMPREF0986_01752 or HMPREF0986_00028 or HMPREF0986_01865 or HMPREF0986_03059 or (HMPREF0986_01865 or HMPREF0986_00652)

18. Gly-Cys aminopeptidase (AMPTASEGC)
   Gly-Cys + H2O -> L-cysteine + Glycine  (cytosol)
   Genes: HMPREF0986_02833 or HMPREF0986_00693 or HMPREF0986_01752 or HMPREF0986_00028 or HMPREF0986_01865 or HMPREF0986_03059 or (HMPREF0986_01865 or HMPREF0986_00652)